Keratan sulfate degradation in Homo sapiens
Subsystem of blankName (saracardoso/Metabolic_Models), a genome-scale metabolic model of Homo sapiens. It holds 76 reactions and 13 genes.

1. MAR07373, EC 3.2.1.51
   H2O + keratan sulfate I -> 6-deoxy-L-galactose + keratan sulfate I, degradation product 1  (extracellular)
   Genes: FUCA2 or FUCA1
   MetaNetX MNXR99685

2. MAR07375, EC 3.2.1.51
   H2O + keratan sulfate I -> 6-deoxy-L-galactose + keratan sulfate I, degradation product 1  (lysosome)
   Genes: FUCA2 or FUCA1
   MetaNetX MNXR99685

3. MAR07376, EC 3.5.1.26
   H2O + keratan sulfate I, degradation product 1 -> [protein]-L-asparagine + keratan sulfate I, degradation product 2  (lysosome)
   Genes: AGA
   MetaNetX MNXR100044

4. MAR07377, EC 3.2.1.96
   H2O + keratan sulfate I, degradation product 2 -> keratan sulfate I, degradation product 3 + N-acetylglucosamine  (lysosome)
   Genes: ENGASE
   MetaNetX MNXR97921

5. MAR07378, EC 3.1.6.4, 3.2.1.18, 3.2.1.23, 3.4.16.5
   H2O + keratan sulfate I, degradation product 3 -> keratan sulfate I, degradation product 4 + N-acetylneuraminate  (lysosome)
   Genes: CTSA and GALNS and GLB1 and NEU1
   MetaNetX MNXR104386

6. MAR07379, EC 3.1.6.4, 3.2.1.18, 3.2.1.23, 3.4.16.5
   H2O + keratan sulfate I, degradation product 4 -> H+ + keratan sulfate I, degradation product 5 + sulfate  (lysosome)
   Genes: CTSA and GALNS and GLB1 and NEU1
   MetaNetX MNXR104209

7. MAR07380, EC 3.1.6.4, 3.2.1.18, 3.2.1.23, 3.4.16.5
   2 H2O + keratan sulfate I, degradation product 5 -> 2 galactose + keratan sulfate I, degradation product 6  (lysosome)
   Genes: CTSA and GALNS and GLB1 and NEU1
   MetaNetX MNXR99946

8. MAR07381, EC 3.1.6.14
   H2O + keratan sulfate I, degradation product 6 -> H+ + keratan sulfate I, degradation product 7 + sulfate  (lysosome)
   Genes: GNS
   MetaNetX MNXR104210

9. MAR07383, EC 3.2.1.52
   2 H2O + keratan sulfate I, degradation product 7 -> keratan sulfate I, degradation product 8 + 2 N-acetylglucosamine  (lysosome)
   Genes: HEXB or HEXD or HEXA
   MetaNetX MNXR101809

10. MAR07384, EC 3.1.6.4, 3.2.1.18, 3.2.1.23, 3.4.16.5
   H2O + keratan sulfate I, degradation product 8 -> galactose + keratan sulfate I, degradation product 9  (lysosome)
   Genes: CTSA and GALNS and GLB1 and NEU1
   MetaNetX MNXR99947

11. MAR07385, EC 3.1.6.14
   H2O + keratan sulfate I, degradation product 9 -> H+ + keratan sulfate I, degradation product 10 + sulfate  (lysosome)
   Genes: GNS
   MetaNetX MNXR104211

12. MAR07386, EC 3.2.1.52
   H2O + keratan sulfate I, degradation product 10 -> keratan sulfate I, degradation product 11 + N-acetylglucosamine  (lysosome)
   Genes: HEXB or HEXD or HEXA
   MetaNetX MNXR101810

13. MAR07388, EC 3.1.6.4, 3.2.1.18, 3.2.1.23, 3.4.16.5
   H2O + keratan sulfate I, degradation product 11 -> galactose + keratan sulfate I, degradation product 12  (lysosome)
   Genes: CTSA and GALNS and GLB1 and NEU1
   MetaNetX MNXR99948

14. MAR07389, EC 3.1.6.14
   H2O + keratan sulfate I, degradation product 12 -> H+ + keratan sulfate I, degradation product 13 + sulfate  (lysosome)
   Genes: GNS
   MetaNetX MNXR104212

15. MAR07390, EC 3.2.1.52
   H2O + keratan sulfate I, degradation product 13 -> keratan sulfate I, degradation product 14 + N-acetylglucosamine  (lysosome)
   Genes: HEXB or HEXD or HEXA
   MetaNetX MNXR101811

16. MAR07392, EC 3.1.6.4, 3.2.1.18, 3.2.1.23, 3.4.16.5
   H2O + keratan sulfate I, degradation product 14 -> galactose + keratan sulfate I, degradation product 15  (lysosome)
   Genes: CTSA and GALNS and GLB1 and NEU1
   MetaNetX MNXR99949

17. MAR07393, EC 3.1.6.14
   H2O + keratan sulfate I, degradation product 15 -> H+ + keratan sulfate I, degradation product 16 + sulfate  (lysosome)
   Genes: GNS
   MetaNetX MNXR104213

18. MAR07394, EC 3.2.1.52
   H2O + keratan sulfate I, degradation product 16 -> keratan sulfate I, degradation product 17 + N-acetylglucosamine  (lysosome)
   Genes: HEXB or HEXD or HEXA
   MetaNetX MNXR101812

19. MAR07396, EC 3.1.6.4, 3.2.1.18, 3.2.1.23, 3.4.16.5
   H2O + keratan sulfate I, degradation product 17 -> galactose + keratan sulfate I, degradation product 18  (lysosome)
   Genes: CTSA and GALNS and GLB1 and NEU1
   MetaNetX MNXR99950

20. MAR07397, EC 3.1.6.14
   H2O + keratan sulfate I, degradation product 18 -> H+ + keratan sulfate I, degradation product 19 + sulfate  (lysosome)
   Genes: GNS
   MetaNetX MNXR104214

21. MAR07399, EC 3.2.1.52
   H2O + keratan sulfate I, degradation product 19 -> keratan sulfate I, degradation product 20 + N-acetylglucosamine  (lysosome)
   Genes: HEXB or HEXD or HEXA
   MetaNetX MNXR101813

22. MAR07400, EC 3.1.6.4, 3.2.1.18, 3.2.1.23, 3.4.16.5
   H2O + keratan sulfate I, degradation product 20 -> galactose + keratan sulfate I, degradation product 21  (lysosome)
   Genes: CTSA and GALNS and GLB1 and NEU1
   MetaNetX MNXR99951

23. MAR07401, EC 3.1.6.14
   H2O + keratan sulfate I, degradation product 21 -> H+ + keratan sulfate I, degradation product 22 + sulfate  (lysosome)
   Genes: GNS
   MetaNetX MNXR104215

24. MAR07402, EC 3.2.1.52
   H2O + keratan sulfate I, degradation product 22 -> keratan sulfate I, degradation product 23 + N-acetylglucosamine  (lysosome)
   Genes: HEXB or HEXD or HEXA
   MetaNetX MNXR101814

25. MAR07404, EC 3.1.6.4, 3.2.1.18, 3.2.1.23, 3.4.16.5
   H2O + keratan sulfate I, degradation product 23 -> galactose + keratan sulfate I, degradation product 24  (lysosome)
   Genes: CTSA and GALNS and GLB1 and NEU1
   MetaNetX MNXR99952

26. MAR07405, EC 3.1.6.14
   H2O + keratan sulfate I, degradation product 24 -> H+ + keratan sulfate I, degradation product 25 + sulfate  (lysosome)
   Genes: GNS
   MetaNetX MNXR104216

27. MAR07406, EC 3.2.1.52
   H2O + keratan sulfate I, degradation product 25 -> keratan sulfate I, degradation product 26 + N-acetylglucosamine  (lysosome)
   Genes: HEXB or HEXD or HEXA
   MetaNetX MNXR101815

28. MAR07408, EC 3.1.6.4, 3.2.1.18, 3.2.1.23, 3.4.16.5
   H2O + keratan sulfate I, degradation product 26 -> galactose + keratan sulfate I, degradation product 27  (lysosome)
   Genes: CTSA and GALNS and GLB1 and NEU1
   MetaNetX MNXR99934

29. MAR07409, EC 3.1.6.14
   H2O + keratan sulfate I, degradation product 27 -> H+ + keratan sulfate I, degradation product 28 + sulfate  (lysosome)
   Genes: GNS
   MetaNetX MNXR104217

30. MAR07410, EC 3.2.1.52
   H2O + keratan sulfate I, degradation product 28 -> keratan sulfate I, degradation product 29 + N-acetylglucosamine  (lysosome)
   Genes: HEXB or HEXD or HEXA
   MetaNetX MNXR101816

31. MAR07412, EC 3.1.6.4, 3.2.1.18, 3.2.1.23, 3.4.16.5
   H2O + keratan sulfate I, degradation product 29 -> galactose + keratan sulfate I, degradation product 30  (lysosome)
   Genes: CTSA and GALNS and GLB1 and NEU1
   MetaNetX MNXR99935

32. MAR07413, EC 3.1.6.14
   H2O + keratan sulfate I, degradation product 30 -> H+ + keratan sulfate I, degradation product 31 + sulfate  (lysosome)
   Genes: GNS
   MetaNetX MNXR104218

33. MAR07414, EC 3.2.1.52
   H2O + keratan sulfate I, degradation product 31 -> keratan sulfate I, degradation product 32 + N-acetylglucosamine  (lysosome)
   Genes: HEXB or HEXD or HEXA
   MetaNetX MNXR101817

34. MAR07416, EC 3.1.6.4, 3.2.1.18, 3.2.1.23, 3.4.16.5
   H2O + keratan sulfate I, degradation product 32 -> galactose + keratan sulfate I, degradation product 33  (lysosome)
   Genes: CTSA and GALNS and GLB1 and NEU1
   MetaNetX MNXR99936

35. MAR07417, EC 3.1.6.14
   H2O + keratan sulfate I, degradation product 33 -> H+ + keratan sulfate I, degradation product 34 + sulfate  (lysosome)
   Genes: GNS
   MetaNetX MNXR104220

36. MAR07419, EC 3.2.1.52
   H2O + keratan sulfate I, degradation product 34 -> keratan sulfate I, degradation product 35 + N-acetylglucosamine  (lysosome)
   Genes: HEXB or HEXD or HEXA
   MetaNetX MNXR101818

37. MAR07420, EC 3.1.6.4, 3.2.1.18, 3.2.1.23, 3.4.16.5
   H2O + keratan sulfate I, degradation product 35 -> galactose + keratan sulfate I, degradation product 36  (lysosome)
   Genes: CTSA and GALNS and GLB1 and NEU1
   MetaNetX MNXR99937

38. MAR07421, EC 3.1.6.14
   H2O + keratan sulfate I, degradation product 36 -> H+ + keratan sulfate I, degradation product 37 + sulfate  (lysosome)
   Genes: GNS
   MetaNetX MNXR104221

39. MAR07422, EC 3.2.1.52
   H2O + keratan sulfate I, degradation product 37 -> keratan sulfate I, degradation product 38 + N-acetylglucosamine  (lysosome)
   Genes: HEXB or HEXD or HEXA
   MetaNetX MNXR101820

40. MAR07424, EC 3.1.6.4, 3.2.1.18, 3.2.1.23, 3.4.16.5
   H2O + keratan sulfate I, degradation product 38 -> galactose + keratan sulfate I, degradation product 39  (lysosome)
   Genes: CTSA and GALNS and GLB1 and NEU1
   MetaNetX MNXR99938

41. MAR07425, EC 3.2.1.52
   H2O + keratan sulfate I, degradation product 39 -> keratan sulfate I, degradation product 40 + N-acetylglucosamine  (lysosome)
   Genes: HEXB or HEXD or HEXA
   MetaNetX MNXR101821

42. MAR07426, EC 3.1.6.4, 3.2.1.18, 3.2.1.23, 3.4.16.5
   H2O + keratan sulfate I, degradation product 40 -> galactose + keratan sulfate I, degradation product 41  (lysosome)
   Genes: CTSA and GALNS and GLB1 and NEU1
   MetaNetX MNXR99939

43. MAR07427, EC 3.2.1.52
   H2O + keratan sulfate I, degradation product 41 -> (alpha-D-mannosyl)2-beta-D-mannosyl-N-acetylglucosamine + N-acetylglucosamine  (lysosome)
   Genes: HEXB or HEXD or HEXA
   MetaNetX MNXR101822

44. MAR07423, EC 3.2.1.52
   2 H2O + keratan sulfate I, degradation product 36 -> H+ + keratan sulfate I, degradation product 38 + N-acetylglucosamine + sulfate  (lysosome)
   Genes: HEXB or HEXD or HEXA
   MetaNetX MNXR101845

45. MAR07418, EC 3.2.1.52
   2 H2O + keratan sulfate I, degradation product 33 -> H+ + keratan sulfate I, degradation product 35 + N-acetylglucosamine + sulfate  (lysosome)
   Genes: HEXB or HEXD or HEXA
   MetaNetX MNXR101844

46. MAR07415, EC 3.2.1.52
   2 H2O + keratan sulfate I, degradation product 30 -> H+ + keratan sulfate I, degradation product 32 + N-acetylglucosamine + sulfate  (lysosome)
   Genes: HEXB or HEXD or HEXA
   MetaNetX MNXR101843

47. MAR07411, EC 3.2.1.52
   2 H2O + keratan sulfate I, degradation product 27 -> H+ + keratan sulfate I, degradation product 29 + N-acetylglucosamine + sulfate  (lysosome)
   Genes: HEXB or HEXD or HEXA
   MetaNetX MNXR101842

48. MAR07407, EC 3.2.1.52
   2 H2O + keratan sulfate I, degradation product 24 -> H+ + keratan sulfate I, degradation product 26 + N-acetylglucosamine + sulfate  (lysosome)
   Genes: HEXB or HEXD or HEXA
   MetaNetX MNXR101841

49. MAR07403, EC 3.2.1.52
   2 H2O + keratan sulfate I, degradation product 21 -> H+ + keratan sulfate I, degradation product 23 + N-acetylglucosamine + sulfate  (lysosome)
   Genes: HEXB or HEXD or HEXA
   MetaNetX MNXR101840

50. MAR07398, EC 3.2.1.52
   2 H2O + keratan sulfate I, degradation product 18 -> H+ + keratan sulfate I, degradation product 20 + N-acetylglucosamine + sulfate  (lysosome)
   Genes: HEXB or HEXD or HEXA
   MetaNetX MNXR101839

51. MAR07395, EC 3.2.1.52
   2 H2O + keratan sulfate I, degradation product 15 -> H+ + keratan sulfate I, degradation product 17 + N-acetylglucosamine + sulfate  (lysosome)
   Genes: HEXB or HEXD or HEXA
   MetaNetX MNXR101838

52. MAR07391, EC 3.2.1.52
   2 H2O + keratan sulfate I, degradation product 12 -> H+ + keratan sulfate I, degradation product 14 + N-acetylglucosamine + sulfate  (lysosome)
   Genes: HEXB or HEXD or HEXA
   MetaNetX MNXR101837

53. MAR07387, EC 3.2.1.52
   2 H2O + keratan sulfate I, degradation product 9 -> H+ + keratan sulfate I, degradation product 11 + N-acetylglucosamine + sulfate  (lysosome)
   Genes: HEXB or HEXD or HEXA
   MetaNetX MNXR101836

54. MAR07382, EC 3.2.1.52
   3 H2O + keratan sulfate I, degradation product 6 -> H+ + keratan sulfate I, degradation product 8 + 2 N-acetylglucosamine + sulfate  (lysosome)
   Genes: HEXB or HEXD or HEXA
   MetaNetX MNXR101857

55. MAR07455, EC 3.1.6.4, 3.2.1.18, 3.2.1.23, 3.4.16.5
   H2O + keratan sulfate II (core 2-linked) -> keratan sulfate II (core 2-linked), degradation product 1 + N-acetylneuraminate  (lysosome)
   Genes: CTSA and GALNS and GLB1 and NEU1
   MetaNetX MNXR104387

56. MAR07456, EC 3.1.6.4, 3.2.1.18, 3.2.1.23, 3.4.16.5
   H2O + keratan sulfate II (core 2-linked), degradation product 1 -> H+ + keratan sulfate II (core 2-linked), degradation product 2 + sulfate  (lysosome)
   Genes: CTSA and GALNS and GLB1 and NEU1
   MetaNetX MNXR104222

57. MAR07457, EC 3.1.6.4, 3.2.1.18, 3.2.1.23, 3.4.16.5
   2 H2O + keratan sulfate II (core 2-linked), degradation product 2 -> 2 galactose + keratan sulfate II (core 2-linked), degradation product 3  (lysosome)
   Genes: CTSA and GALNS and GLB1 and NEU1
   MetaNetX MNXR99940

58. MAR07458, EC 3.1.6.14
   H2O + keratan sulfate II (core 2-linked), degradation product 3 -> H+ + keratan sulfate II (core 2-linked), degradation product 4 + sulfate  (lysosome)
   Genes: GNS
   MetaNetX MNXR104223

59. MAR07460, EC 3.2.1.52
   H2O + keratan sulfate II (core 2-linked), degradation product 4 -> keratan sulfate II (core 2-linked), degradation product 5 + N-acetylglucosamine  (lysosome)
   Genes: HEXB or HEXD or HEXA
   MetaNetX MNXR101823

60. MAR07461, EC 3.1.6.4, 3.2.1.18, 3.2.1.23, 3.4.16.5
   H2O + keratan sulfate II (core 2-linked), degradation product 5 -> galactose + keratan sulfate II (core 2-linked), degradation product 6  (lysosome)
   Genes: CTSA and GALNS and GLB1 and NEU1
   MetaNetX MNXR99941

61. MAR07462, EC 3.2.1.52
   2 H2O + keratan sulfate II (core 2-linked), degradation product 6 -> H+ + keratan sulfate II (core 2-linked), degradation product 8 + N-acetylglucosamine + sulfate  (lysosome)
   Genes: HEXB or HEXD or HEXA
   MetaNetX MNXR101848

62. MAR07465, EC 3.1.6.4, 3.2.1.18, 3.2.1.23, 3.4.16.5
   H2O + keratan sulfate II (core 2-linked), degradation product 8 -> galactose + keratan sulfate II (core 2-linked), degradation product 9  (lysosome)
   Genes: CTSA and GALNS and GLB1 and NEU1
   MetaNetX MNXR99942

63. MAR07466, EC 3.2.1.52
   H2O + keratan sulfate II (core 2-linked), degradation product 9 -> F1alpha + N-acetylglucosamine  (lysosome)
   Genes: HEXB or HEXD or HEXA
   MetaNetX MNXR101825

64. MAR07467, EC 3.1.6.4, 3.2.1.18, 3.2.1.23, 3.4.16.5
   F1alpha + H2O -> core 6 + galactose  (lysosome)
   Genes: CTSA and GALNS and GLB1 and NEU1
   MetaNetX MNXR99943

65. MAR07468
   core 6 + H2O -> N-acetylglucosamine + Tn-antigen  (lysosome)
   MetaNetX MNXR101903

66. MAR07469, EC 3.2.1.49
   H+ + Tn-antigen + UDP -> [protein]-L-serine + UDP-N-acetyl-D-galactosamine  (lysosome)
   Genes: NAGA
   MetaNetX MNXR100001

67. N-Acetylgalactosaminidase, Alpha-, EC 3.2.1.49
   H+ + Tn-antigen + UDP -> UDP-N-acetyl-D-galactosamine + Protein-Linked Serine Or Threonine Residue (O-Glycosylation Site)  (lysosome)
   Genes: NAGA
   Evidence: PMID 2174888, 2551294
   MetaNetX MNXR100001 Closed in the default model.

68. MAR07463, EC 3.1.6.14
   H2O + keratan sulfate II (core 2-linked), degradation product 6 -> H+ + keratan sulfate II (core 2-linked), degradation product 7 + sulfate  (lysosome)
   Genes: GNS
   MetaNetX MNXR104224

69. MAR07464, EC 3.2.1.52
   H2O + keratan sulfate II (core 2-linked), degradation product 7 -> keratan sulfate II (core 2-linked), degradation product 8 + N-acetylglucosamine  (lysosome)
   Genes: HEXB or HEXD or HEXA
   MetaNetX MNXR101824

70. MAR07459, EC 3.2.1.52
   2 H2O + keratan sulfate II (core 2-linked), degradation product 3 -> H+ + keratan sulfate II (core 2-linked), degradation product 5 + N-acetylglucosamine + sulfate  (lysosome)
   Genes: HEXB or HEXD or HEXA
   MetaNetX MNXR101847

71. MAR07484, EC 3.1.6.4, 3.2.1.18, 3.2.1.23, 3.4.16.5
   H2O + keratan sulfate II (core 4-linked) -> keratan sulfate II (core 4-linked), degradation product 1 + N-acetylneuraminate  (lysosome)
   Genes: CTSA and GALNS and GLB1 and NEU1
   MetaNetX MNXR104388

72. MAR07485, EC 3.1.6.4, 3.2.1.18, 3.2.1.23, 3.4.16.5
   H2O + keratan sulfate II (core 4-linked), degradation product 1 -> H+ + keratan sulfate II (core 4-linked), degradation product 2 + sulfate  (lysosome)
   Genes: CTSA and GALNS and GLB1 and NEU1
   MetaNetX MNXR104225

73. MAR07486, EC 3.1.6.4, 3.2.1.18, 3.2.1.23, 3.4.16.5
   2 H2O + keratan sulfate II (core 4-linked), degradation product 2 -> 2 galactose + keratan sulfate II (core 4-linked), degradation product 3  (lysosome)
   Genes: CTSA and GALNS and GLB1 and NEU1
   MetaNetX MNXR99945

74. MAR07487, EC 3.1.6.14
   H2O + keratan sulfate II (core 4-linked), degradation product 3 -> H+ + keratan sulfate II (core 4-linked), degradation product 4 + sulfate  (lysosome)
   Genes: GNS
   MetaNetX MNXR104226

75. MAR07489, EC 3.2.1.52
   2 H2O + keratan sulfate II (core 4-linked), degradation product 4 -> keratan sulfate II (core 2-linked), degradation product 5 + 2 N-acetylglucosamine  (lysosome)
   Genes: HEXB or HEXD or HEXA
   MetaNetX MNXR101826

76. MAR07488, EC 3.2.1.52
   3 H2O + keratan sulfate II (core 4-linked), degradation product 3 -> H+ + keratan sulfate II (core 2-linked), degradation product 5 + 2 N-acetylglucosamine + sulfate  (lysosome)
   Genes: HEXB or HEXD or HEXA
   MetaNetX MNXR101849